One subsystem of KBase model GCF_000092505.1, a genome-scale metabolic model of Leuconostoc kimchii IMSNU 11154: 45 reactions and 37 genes.
The model file names no subsystems; reactions are grouped by the subsystem or pathway that their identifiers have in BiGG, VMH, KEGG or MetaCyc, so a group may be only a fragment of its pathway.

1. ATP:AMP phosphotransferase, EC 2.7.4.3
   ATP + AMP + H+ <-> 2 ADP  (cytosol)
   Genes: LKI_RS07080
   KEGG R00127

2. 1-(5-Phospho-D-ribosyl)-5-amino-4-imidazolecarboxylate carboxy-lyase, EC 4.1.1.21
   H+ + 5'-Phosphoribosyl-4-carboxy-5-aminoimidazole -> CO2 + AIR  (cytosol)
   Genes: (LKI_RS02025 and LKI_RS02030) or LKI_RS02025 or LKI_RS02030
   KEGG R04209

3. 2-(Formamido)-N1-(5-phosphoribosyl)acetamidine cyclo-ligase (ADP-forming), EC 6.3.3.1
   ATP + 5'-Phosphoribosylformylglycinamidine <-> ADP + Phosphate + H+ + AIR  (cytosol)
   Genes: LKI_RS01995
   KEGG R04208

4. rxn04457
   5-Hydroxy-2-oxo-4-ureido-2,5-dihydro-1H-imidazole-5-carboxylate -> CO2 + (R)-Allantoin  (cytosol)
   KEGG R06605

5. 5-phosphoribosylamine:diphosphate phospho-alpha-D-ribosyltransferase (glutamate-amidating), EC 2.4.2.14
   H2O + L-Glutamine + PRPP -> PPi + L-Glutamate + H+ + 5-Phosphoribosylamine  (cytosol)
   Genes: LKI_RS02000
   KEGG R01072

6. 5-Phospho-D-ribosylamine:glycine ligase (ADP-forming), EC 6.3.4.13
   ATP + Glycine + 5-Phosphoribosylamine -> ADP + Phosphate + H+ + GAR  (cytosol)
   Genes: LKI_RS01975
   KEGG R04144

7. 10-Formyltetrahydrofolate:5'-phosphoribosylglycinamide formyltransferase, EC 2.1.2.2
   10-Formyltetrahydrofolate + GAR <-> H+ + Tetrahydrofolate + N-Formyl-GAR  (cytosol)
   Genes: LKI_RS01990
   KEGG R04325

8. 10-Formyltetrahydrofolate:5'-phosphoribosyl-5-amino-4-imidazolecarboxamide formyltransferase, EC 2.1.2.3
   10-Formyltetrahydrofolate + AICAR <-> Tetrahydrofolate + FAICAR  (cytosol)
   Genes: LKI_RS01985
   KEGG R04560

9. IMP 1,2-hydrolase (decyclizing), EC 2.1.2.3, 3.5.4.10
   H2O + IMP <-> FAICAR  (cytosol)
   Genes: LKI_RS01985
   KEGG R01127

10. 5'-Phosphoribosylformylglycinamide:L-glutamine amido-ligase (ADP-forming), EC 6.3.5.3
   H2O + ATP + L-Glutamine + N-Formyl-GAR -> ADP + Phosphate + L-Glutamate + H+ + 5'-Phosphoribosylformylglycinamidine  (cytosol)
   Genes: LKI_RS02015 and LKI_RS02005 and LKI_RS02010
   KEGG R04463

11. ATP:GDP phosphotransferase, EC 2.7.4.6
   ATP + GDP <-> ADP + GTP  (cytosol)
   Genes: LKI_RS08535
   KEGG R00330

12. Adenosine 5'-monophosphate phosphohydrolase, EC 3.1.3.5
   H2O + AMP -> Phosphate + Adenosine  (cytosol)
   Genes: LKI_RS07915
   KEGG R00183

13. Adenosine ribohydrolase, EC 3.2.2.1, 3.2.2.7, 3.2.2.8
   H2O + Adenosine <-> D-Ribose + Adenine  (cytosol)
   Genes: LKI_RS03630 and LKI_RS05460 and LKI_RS03625
   KEGG R01245

14. Xanthosine ribohydrolase, EC 3.2.2.1, 3.2.2.8
   H2O + Xanthosine <-> D-Ribose + XAN  (cytosol)
   Genes: LKI_RS03630 and LKI_RS05460 and LKI_RS03625
   KEGG R02143

15. Inosine ribohydrolase, EC 3.2.2.1, 3.2.2.2, 3.2.2.8
   H2O + Inosine <-> D-Ribose + HYXN  (cytosol)
   Genes: LKI_RS03630 and LKI_RS05460 and LKI_RS03625
   KEGG R01770

16. Guanosine ribohydrolase, EC 3.2.2.1, 3.2.2.8
   H2O + Guanosine <-> D-Ribose + Guanine  (cytosol)
   Genes: LKI_RS03630 and LKI_RS05460 and LKI_RS03625
   KEGG R01677

17. GMP:diphosphate 5-phospho-alpha-D-ribosyltransferase, EC 2.4.2.22, 2.4.2.7, 2.4.2.8
   PRPP + Guanine -> PPi + H+ + GMP  (cytosol)
   Genes: LKI_RS07880 and LKI_RS01950
   KEGG R01229

18. inosine-5'-phosphate:NADP+ oxidoreductase (aminating), EC 1.6.6.8, 1.7.1.7
   NADP + NH3 + IMP <-> NADPH + 2 H+ + GMP  (cytosol)
   Genes: LKI_RS02355
   KEGG R01134

19. Guanosine 5'-monophosphate phosphohydrolase, EC 3.1.3.5
   H2O + GMP -> Phosphate + Guanosine  (cytosol)
   Genes: LKI_RS07915
   KEGG R01227

20. ATP:GMP phosphotransferase, EC 2.7.4.8
   ATP + H+ + GMP <-> ADP + GDP  (cytosol)
   Genes: LKI_RS05035 and LKI_RS06080
   KEGG R00332

21. IMP:diphosphate phospho-D-ribosyltransferase, EC 2.4.2.8
   PRPP + HYXN -> PPi + H+ + IMP  (cytosol)
   Genes: LKI_RS07880 and LKI_RS01950
   KEGG R01132

22. IMP:L-aspartate ligase (GDP-forming), EC 6.3.4.4
   GTP + L-Aspartate + IMP -> Phosphate + GDP + 2 H+ + Adenylosuccinate  (cytosol)
   Genes: LKI_RS08685
   KEGG R01135

23. N6-(1,2-dicarboxyethyl)AMP AMP-lyase (fumarate-forming), EC 4.3.2.2
   Adenylosuccinate <-> AMP + Fumarate  (cytosol)
   Genes: LKI_RS01955 and LKI_RS02555
   KEGG R01083

24. 1-(5'-Phosphoribosyl)-5-amino-4-(N-succinocarboxamide)-imidazole AMP-lyase, EC 4.3.2.2
   SAICAR <-> H+ + Fumarate + AICAR  (cytosol)
   Genes: LKI_RS01955 and LKI_RS02555
   KEGG R04559

25. Inosine 5'-monophosphate phosphohydrolase, EC 3.1.3.5, 3.1.3.99
   H2O + IMP -> Phosphate + Inosine  (cytosol)
   Genes: LKI_RS07915
   KEGG R01126

26. XMP:pyrophosphate phosphoribosyltransferase, EC 2.4.2.22, 2.4.2.8
   PRPP + XAN -> PPi + H+ + XMP  (cytosol)
   Genes: (LKI_RS07880 and LKI_RS01950) or LKI_RS03350
   KEGG R02142

27. Xanthosine 5'-phosphate phosphohydrolase, EC 3.1.3.5
   H2O + XMP -> Phosphate + Xanthosine  (cytosol)
   Genes: LKI_RS07915
   KEGG R02719

28. Adenine aminohydrolase, EC 3.5.4.2
   H2O + H+ + Adenine -> NH3 + HYXN  (cytosol)
   Genes: LKI_RS01900
   KEGG R01244

29. AMP:diphosphate phospho-D-ribosyltransferase, EC 2.4.2.7, 2.4.2.8
   PRPP + Adenine -> PPi + AMP + H+  (cytosol)
   Genes: LKI_RS09180
   KEGG R00190

30. 1-(5-Phosphoribosyl)-5-amino-4-carboxyimidazole:L-aspartate ligase (ADP-forming), EC 6.3.2.6
   ATP + L-Aspartate + 5'-Phosphoribosyl-4-carboxy-5-aminoimidazole -> ADP + Phosphate + H+ + SAICAR  (cytosol)
   Genes: LKI_RS02020
   KEGG R04591

31. ATP:IDP phosphotransferase, EC 2.7.4.6
   ATP + IDP <-> ADP + ITP  (cytosol)
   Genes: LKI_RS08535
   KEGG R00722

32. ADPribose ribophosphohydrolase, EC 3.6.1.-, 3.6.1.13, 3.6.1.21
   H2O + ADPribose -> AMP + 2 H+ + ribose-5-phosphate  (cytosol)
   Genes: LKI_RS09425
   KEGG R01054_C00117xC03736

33. 2'-Deoxyadenosine 5'-diphosphate:oxidized-thioredoxin 2'-oxidoreductase, EC 1.17.4.1
   ADP + trdrd -> H2O + dADP + trdox  (cytosol)
   Genes: LKI_RS07210 and LKI_RS07205 and LKI_RS07215
   KEGG R02017

34. ATP:dAMP phosphotransferase, EC 2.7.4.11, 2.7.4.3
   ATP + H+ + dAMP <-> ADP + dADP  (cytosol)
   Genes: LKI_RS07080
   KEGG R01547

35. ATP:dADP phosphotransferase, EC 2.7.4.6
   ATP + dADP <-> ADP + dATP  (cytosol)
   Genes: LKI_RS08535
   KEGG R01137

36. ATP:GTP 3'-diphosphotransferase, EC 2.7.6.5
   ATP + GTP <-> AMP + 2 H+ + Guanosine 5'-triphosphate,3'-diphosphate  (cytosol)
   Genes: LKI_RS09545 or LKI_RS09200
   KEGG R00429

37. 2',3'-Cyclic AMP 3'-nucleotidohydrolase, EC 3.1.4.16
   H2O + 2',3'-Cyclic AMP -> H+ + 3'-AMP  (cytosol)
   Genes: LKI_RS06755
   KEGG R03537

38. 2',3'-Cyclic GMP 3'-nucleotidohydrolase, EC 3.1.4.16
   H2O + 2',3'-Cyclic GMP -> H+ + Gp  (cytosol)
   Genes: LKI_RS06755
   KEGG R05135

39. 2'-Deoxyguanosine 5'-diphosphate:oxidized-thioredoxin 2'-oxidoreductase, EC 1.17.4.1
   GDP + trdrd -> H2O + dGDP + trdox  (cytosol)
   Genes: LKI_RS07210 and LKI_RS07205 and LKI_RS07215
   KEGG R02019

40. ATP:(d)GMP phosphotransferase, EC 2.7.4.12, 2.7.4.8
   ATP + H+ + dGMP <-> ADP + dGDP  (cytosol)
   Genes: LKI_RS05035 and LKI_RS06080
   KEGG R02090

41. ATP:dGDP phosphotransferase, EC 2.7.4.6
   ATP + dGDP <-> ADP + dGTP  (cytosol)
   Genes: LKI_RS08535
   KEGG R01857

42. 2'-Deoxyguanosine 5'-monophosphate phosphohydrolase, EC 3.1.3.5
   H2O + dGMP -> Phosphate + Deoxyguanosine  (cytosol)
   Genes: LKI_RS07915
   KEGG R01968

43. ATP:deoxyguanosine 5'-phosphotransferase, EC 2.7.1.113
   ATP + Deoxyguanosine <-> ADP + H+ + dGMP  (cytosol)
   Genes: LKI_RS08940 and LKI_RS07450
   KEGG R01967

44. ATP:deoxyadenosine 5'-phosphotransferase, EC 2.7.1.76
   ATP + Deoxyadenosine <-> ADP + H+ + dAMP  (cytosol)
   Genes: LKI_RS08940 and LKI_RS07450
   KEGG R02089

45. 2'-Deoxyadenosine 5'-monophosphate phosphohydrolase, EC 3.1.3.5
   H2O + dAMP -> Phosphate + Deoxyadenosine  (cytosol)
   Genes: LKI_RS07915
   KEGG R02088

Genes: LKI_RS07880, LKI_RS01950, LKI_RS01955, LKI_RS02555, LKI_RS02355, LKI_RS07080, LKI_RS01900, LKI_RS07915, LKI_RS02025, LKI_RS02030, LKI_RS08940, LKI_RS07450, LKI_RS03630, LKI_RS05460, LKI_RS03625, LKI_RS09180, LKI_RS02000, LKI_RS08535, LKI_RS08685, LKI_RS05035, LKI_RS06080, LKI_RS02020, LKI_RS03350, LKI_RS01985, LKI_RS09425, LKI_RS01975, LKI_RS07210, LKI_RS07205, LKI_RS07215, LKI_RS09545, LKI_RS09200, LKI_RS01995, LKI_RS06755, LKI_RS02015, LKI_RS02005, LKI_RS02010, LKI_RS01990

Subsystem: Purine metabolism